Lactobacillus rhamnosus strain Lrh45 (Tjmoutinho/Lactobacillus): Nicotinate and nicotinamide metabolism
Organism: Lacticaseibacillus rhamnosus
10 reactions and 14 genes.
The model file names no subsystems; reactions are grouped by the subsystem or pathway that their identifiers have in BiGG, VMH, KEGG or MetaCyc, so a group may be only a fragment of its pathway.

reaction | equation | compartment | EC | gene rule | PMID
N-Ribosylnicotinamide:orthophosphate ribosyltransferase | Phosphate + N-Ribosylnicotinamide ⇌ H+ + Nicotinamide + Ribose 1-phosphate | cytosol | 2.4.2.1 | 47715_._174_._peg_._1568 | -
Nicotinamide amidohydrolase | H2O + Nicotinamide → NH3 + Niacin | cytosol | 3.5.1.19, 3.5.1.4 | 47715_._174_._peg_._2475 or 47715_._174_._peg_._2476 | -
Nicotinate D-ribonucleoside:orthophosphate ribosyltransferase | Phosphate + Nicotinate D-ribonucleoside ⇌ H+ + Niacin + Ribose 1-phosphate | cytosol | 2.4.2.1 | 47715_._174_._peg_._1568 | -
Nicotinate D-ribonucleotide:diphosphate phosphoribosyltransferase | PPi + Nicotinate ribonucleotide ⇌ PRPP + Niacin | cytosol | 2.4.2.11 | 47715_._174_._peg_._2305 or 47715_._174_._peg_._2474 or 47715_._174_._peg_._2889 or 47715_._174_._peg_._717 | -
Nicotinate-nucleotide:pyrophosphate phosphoribosyltransferase (carboxylating) | H+ + PRPP + Quinolinate → CO2 + PPi + Nicotinate ribonucleotide | cytosol | 2.4.2.19 | 47715_._174_._peg_._1553 | -
ATP:nicotinamide-nucleotide adenylyltransferase | ATP + Nicotinate ribonucleotide ⇌ PPi + Deamido-NAD | cytosol | 2.7.7.1, 2.7.7.18 | (47715_._174_._peg_._2030 or 47715_._174_._peg_._233) or (47715_._174_._peg_._2030 or 47715_._174_._peg_._233) | -
deamido-NAD+:ammonia ligase (AMP-forming) | ATP + NH3 + Deamido-NAD → NAD + PPi + AMP + 2 H+ | cytosol | 6.3.1.5, 6.3.5.1 | 47715_._174_._peg_._2894 | -
ATP:N-ribosylnicotinamide 5'-phosphotransferase | ATP + N-Ribosylnicotinamide ⇌ ADP + H+ + Nicotinamide ribonucleotide | cytosol | 2.7.1.22 | 47715_._174_._peg_._412 or 47715_._174_._peg_._413 | -
ATP:nicotinamide-nucleotide adenylyltransferase | ATP + Nicotinamide ribonucleotide ⇌ NAD + PPi | cytosol | 2.7.7.1, 2.7.7.18 | 47715_._174_._peg_._2030 or 47715_._174_._peg_._233 | -
ATP:NAD+ 2'-phosphotransferase | ATP + NAD ⇌ NADP + ADP + H+ | cytosol | 2.7.1.23 | 47715_._174_._peg_._2423 | -

Genes: 47715_._174_._peg_._1553, 47715_._174_._peg_._2475, 47715_._174_._peg_._2476, 47715_._174_._peg_._2030, 47715_._174_._peg_._233, 47715_._174_._peg_._1568, 47715_._174_._peg_._2305, 47715_._174_._peg_._2474, 47715_._174_._peg_._2889, 47715_._174_._peg_._717, 47715_._174_._peg_._412, 47715_._174_._peg_._413, 47715_._174_._peg_._2423, 47715_._174_._peg_._2894